# Starch and sucrose metabolism - Lactobacillus helveticus DPC 4571
KEGG pathway lhe00500
Organism: Lactobacillus helveticus DPC 4571 (Prokaryotes > Bacteria > Bacilli > Lactobacillus)
Derived from the reference map by orthology, which does not show that the pathway is active here.
Class: Metabolism > Carbohydrate metabolism

Reactions
  D-Glucose 1-phosphate => ADP-glucose. ATP + D-Glucose 1-phosphate <=> Diphosphate + ADP-glucose (R00948, EC 2.7.7.27). Catalysed by glucose-1-phosphate adenylyltransferase: lhv_0727.
  D-Glucose 1-phosphate => UDP-glucose. UTP + D-Glucose 1-phosphate <=> Diphosphate + UDP-glucose (R00289, EC 2.7.7.9). Catalysed by UTP--glucose-1-phosphate uridylyltransferase: lhv_0657, lhv_1784.
  D-Glucose 1-phosphate <=> D-Glucose 6-phosphate (R08639, EC 5.4.2.2). Catalysed by phosphoglucomutase: lhv_0728.
  beta-D-Glucose 1-phosphate <=> D-Glucose 6-phosphate (R11310, EC 5.4.2.6). Catalysed by beta-phosphoglucomutase: lhv_1999.
  D-Glucose 6-phosphate <=> D-Fructose 6-phosphate (R00771, EC 5.3.1.9). Catalysed by glucose-6-phosphate isomerase: lhv_0795.
  alpha,alpha-Trehalose => alpha,alpha'-Trehalose 6-phosphate. alpha,alpha-Trehalose + Protein N(pi)-phospho-L-histidine <=> alpha,alpha'-Trehalose 6-phosphate + Protein histidine (R02780, EC 2.7.1.201). Catalysed by sugar PTS system EIIA component: lhv_0421, lhv_0640.
  Cellobiose => 6-Phospho-beta-D-glucosyl-(1,4)-D-glucose. Protein N(pi)-phospho-L-histidine + Cellobiose <=> Protein histidine + 6-Phospho-beta-D-glucosyl-(1,4)-D-glucose (R11172, EC 2.7.1.205). Catalysed by cellobiose PTS system EIIC component: lhv_0651, lhv_2045.
  6-Phospho-beta-D-glucosyl-(1,4)-D-glucose => D-Glucose 6-phosphate + D-Glucose. 6-Phospho-beta-D-glucosyl-(1,4)-D-glucose + H2O <=> D-Glucose + D-Glucose 6-phosphate (R00839, EC 3.2.1.86). Catalysed by 6-phospho-beta-glucosidase: lhv_0941.
  Starch <=> Dextrin + Maltose (R02112, EC 3.2.1.133). Catalysed by cyclomaltodextrinase / maltogenic alpha-amylase / neopullulanase: lhv_2001.
  Maltose => D-Glucose. Maltose + H2O <=> 2 D-Glucose (R00028, EC 3.2.1.20). Catalysed by alpha-glucosidase: lhv_0152, lhv_2002.
  Maltose => D-Glucose + beta-D-Glucose 1-phosphate. Maltose + Orthophosphate <=> D-Glucose + beta-D-Glucose 1-phosphate (R01555, EC 2.4.1.8). Catalysed by maltose phosphorylase: lhv_2000.
  Maltose => Maltose 6'-phosphate. Protein N(pi)-phospho-L-histidine + Maltose <=> Protein histidine + Maltose 6'-phosphate (R04111, EC 2.7.1.208). Catalysed by sugar PTS system EIIA component: lhv_0421, lhv_0640.
  Cyclomaltodextrin => Maltodextrin. Cyclomaltodextrin + H2O <=> Maltodextrin (R03122, EC 3.2.1.54). Catalysed by cyclomaltodextrinase / maltogenic alpha-amylase / neopullulanase: lhv_2001.
  Maltodextrin => Maltose. Maltodextrin + H2O <=> Maltose (R11262, EC 3.2.1.133). Catalysed by cyclomaltodextrinase / maltogenic alpha-amylase / neopullulanase: lhv_2001.
  Sucrose => D-Glucose + D-Fructose. Sucrose + H2O <=> D-Fructose + D-Glucose (R00801, EC 3.2.1.20). Catalysed by alpha-glucosidase: lhv_0152, lhv_2002.
  D-Fructose => D-Fructose 6-phosphate. ATP + D-Fructose <=> ADP + D-Fructose 6-phosphate (R00760, EC 2.7.1.4). Catalysed by fructokinase: lhv_0022.

Compounds on the reference map, across all species
UDP-glucose; D-Glucose; Sucrose; D-Glucose 6-phosphate; D-Fructose; D-Glucose 1-phosphate; UDP-glucuronate; D-Xylose; Cellobiose; UDP-D-xylose; D-Glucuronate; Maltose; beta-D-Glucose; Isomaltose; alpha-D-Glucose; D-Galacturonate; Starch; GDP-glucose; Pectate; ADP-glucose; CDP-glucose; UDP-D-galacturonate; beta-D-Glucose 1-phosphate; alpha-D-Glucose 6-phosphate; alpha,alpha'-Trehalose 6-phosphate; Pectin; Amylose; Dextrin; Cellulose; 1,3-beta-D-Glucan; Cyclomaltodextrin; alpha,alpha-Trehalose; beta-D-Glucose 6-phosphate; alpha-D-Glucose 1,6-bisphosphate; D-Glucoside; Maltodextrin; Cellotetraose; beta-D-Fructose; 1,4-beta-D-Xylan; Sucrose 6'-phosphate; Maltose 6'-phosphate; beta-D-Glucuronoside; beta-D-Fructose 6-phosphate; 3-Ketosucrose; Levan; Celloheptaose; Cellohexaose; Cellopentaose; Cellotriose; Sucrose 6-phosphate; alpha-Maltose 1-phosphate
